Nitrogen metabolism in Salmonella enterica subsp enterica serovar Enteritidis str 17927
Subsystem of AGORA2 Salmonella enterica subsp enterica serovar Enteritidis str 17927, a genome-scale metabolic model of Salmonella enterica subsp enterica serovar Enteritidis str 17927, version 2.01. It holds 4 reactions and 4 genes.

1. NADH:hydroxylamine oxidoreductase
   H2O + NAD+ + Ammonium ⇌ 2 H+ + Hydroxylamine + NADH  (cytosol)
   Genes: SEEE7927_RS33290 or WP_000458786.1

2. nitric oxide dioxygenase, EC 1.14.12.17
   NADH + 2 Nitric oxide + 2 O2 → H+ + NAD+ + 2 Nitrate  (cytosol)
   Genes: 984212.3.3806_88.peg
   MetaNetX MNXR3849

3. nitric oxide dioxygenase, EC 1.14.12.17
   NADPH + 2 Nitric oxide + 2 O2 → H+ + NADP+ + 2 Nitrate  (cytosol)
   Genes: 984212.3.3806_88.peg
   MetaNetX MNXR3850

4. Ureidoglycolate hydrolase, EC 3.5.3.19
   H2O + 2 H+ + (-)-Ureidoglycolate → CO2 + glyoxylate + 2 Ammonium  (cytosol)
   Genes: SEEE7927_RS29975
   MetaNetX MNXR84388

Genes: SEEE7927_RS33290, WP_000458786.1, 984212.3.3806_88.peg, SEEE7927_RS29975